EMBL GEMs Prevotella aff ruminicola Tc2 24 TC2 24: NAD Metabolism
Organism: Prevotella aff ruminicola Tc2 24 TC2 24
6 reactions and 6 genes.
The model file names no subsystems; reactions are grouped by the subsystem or pathway that their identifiers have in BiGG, VMH, KEGG or MetaCyc, so a group may be only a fragment of its pathway.

1. Nicotinate-mononucleotide adenylyltransferase, EC 6.3.5.1
   ATP + Deamino-NAD+ + L-Glutamine + H2O => AMP + L-Glutamate + H+ + NAD+ + Diphosphate  (cytosol)
   Genes: WP_091914279.1

2. Nicotinamide ribonucleotide phosphohydrolase, EC 3.1.3.5
   H2O + NMN => Phosphate + N Ribosylnicotinamide C11H15N2O5  (cytosol)
   Genes: WP_091901288.1 or WP_091915636.1 or WP_091915907.1

3. Purine nucleoside phosphorylase, EC 2.4.2.1
   Phosphate + N Ribosylnicotinamide C11H15N2O5 <=> H+ + Nicotinamide + Alpha-D-Ribose 1-phosphate  (cytosol)
   Genes: WP_091899824.1 or WP_091913945.1

4. Nucleotide phosphatase, EC 2.4.2.1
   H+ + Nicotinate + Alpha-D-Ribose 1-phosphate => Phosphate + Nicotinate D-ribonucleoside  (cytosol)
   Genes: WP_091899824.1

5. Nicotinate D-ribonucleotide synthase (ATP), EC 2.7.1.173
   ATP + Nicotinate D-ribonucleoside => ADP + H+ + Nicotinate D-ribonucleotide  (cytosol)
   Genes: WP_091901288.1 or WP_091915636.1

6. 5'-nucleotidase, EC 3.1.3.5
   H2O + Nicotinate D-ribonucleotide => Phosphate + Nicotinate D-ribonucleoside  (cytosol)
   Genes: WP_091915907.1